One subsystem of CL_bin_1_pep (JianfengLiu1/Biohydrogen_GEMs_iMeta), a genome-scale metabolic model of an organism or community that the file does not name: 3 reactions and 4 genes.
The model file names no subsystems; reactions are grouped by the subsystem or pathway that their identifiers have in BiGG, VMH, KEGG or MetaCyc, so a group may be only a fragment of its pathway.

1. Pyruvate carboxylase, EC 6.4.1.1
   ATP + Bicarbonate + Pyruvate -> ADP + H+ + Oxaloacetate + Phosphate  (cytosol)
   Genes: CL_bin_1_GM000849 or (CL_bin_1_GM000849 and CL_bin_1_GM002453)

2. Pyruvate dehydrogenase (dihydrolipoamide dehydrogenase) reversible, EC 1.8.1.4
   Dihydrolipoamide + NAD+ -> H+ + Lipoamide + NADH  (cytosol)
   Genes: CL_bin_1_GM002370

3. Oxoglutarate dehydrogenase (lipoamide), EC 1.2.4.2
   2-Oxoglutarate + H+ + Lipoamide <-> CO2 + S Succinyldihydrolipoamide  (cytosol)
   Genes: CL_bin_1_GM001522

Genes: CL_bin_1_GM001522, CL_bin_1_GM000849, CL_bin_1_GM002453, CL_bin_1_GM002370

Subsystem: TCA cycle